AGORA2 Haemophilus influenzae PittEE: Transport, periplasmatic
Organism: Haemophilus influenzae PittEE
229 reactions.
Reactions are grouped by the subsystem they have in other AGORA2 strains.

- meso-2,6-Diaminoheptanedioate [extracellular] ⇌ meso-2,6-Diaminoheptanedioate [periplasm]. meso-2,6-Diaminoheptanedioate diffusion extracellular to periplasm, no gene assigned.
- meso-2,6-Diaminoheptanedioate [periplasm] + ATP [cytoplasm] + Water [cytoplasm] → meso-2,6-Diaminoheptanedioate [cytoplasm] + ADP [cytoplasm] + proton [cytoplasm] + hydrogenphosphate [cytoplasm]. M-diaminopimelic acid ABC transport, periplasmatic, no gene assigned.
- 4-Aminobenzoate [extracellular] ⇌ 4-Aminobenzoate [periplasm]. 4-Aminobenzoate diffusion extracellular to periplasm, no gene assigned.
- N-acetyl-D-glucosamine [extracellular] ⇌ N-acetyl-D-glucosamine [periplasm]. N-acetyl-D-glucosamine diffusion extracellular to periplasm, no gene assigned.
- N-acetyl-D-glucosamine [periplasm] + Phosphoenolpyruvate [cytoplasm] → N-acetyl-D-glucosamine 6-phosphate(2-) [cytoplasm] + Pyruvate [cytoplasm]. N-Acetyl-D-glucosamine transport via PEP:Pyr PTS, periplasmatic, no gene assigned.
- proton [periplasm] + Pyruvate [periplasm] ⇌ proton [cytoplasm] + Pyruvate [cytoplasm]. Transport of Pyruvate Reversible via Proton Symport, periplasmatic, no gene assigned.
- N-acetylneuraminate [extracellular] ⇌ N-acetylneuraminate [periplasm]. N-acetylneuraminate diffusion extracellular to periplasm, no gene assigned.
- N-acetylneuraminate [periplasm] + ATP [cytoplasm] + Water [cytoplasm] → N-acetylneuraminate [cytoplasm] + ADP [cytoplasm] + proton [cytoplasm] + hydrogenphosphate [cytoplasm]. N-acetylneuraminic acid uptake via ABC transporter, periplasmatic, no gene assigned.
- Acetate [extracellular] ⇌ Acetate [periplasm]. acetate diffusion extracellular to periplasm, no gene assigned.
- Acetate [periplasm] ⇌ Acetate [cytoplasm]. acetate transporter, periplasmatic, no gene assigned.
- Adenine [extracellular] ⇌ Adenine [periplasm]. Adenine diffusion extracellular to periplasm, no gene assigned.
- L-alanyl-L-aspartate [extracellular] ⇌ L-alanyl-L-aspartate [periplasm]. L-alanyl-L-aspartate diffusion extracellular to periplasm, no gene assigned.
- L-alanyl-L-aspartate [periplasm] + ATP [cytoplasm] + Water [cytoplasm] → ADP [cytoplasm] + L-alanyl-L-aspartate [cytoplasm] + proton [cytoplasm] + hydrogenphosphate [cytoplasm]. L-alanyl-L-aspartate transport via ABC system, periplasmatic, no gene assigned.
- L-alanyl-L-glutamine [extracellular] ⇌ L-alanyl-L-glutamine [periplasm]. L-alanyl-L-glutamine diffusion extracellular to periplasm, no gene assigned.
- L-alanyl-L-glutamine [periplasm] + ATP [cytoplasm] + Water [cytoplasm] → ADP [cytoplasm] + L-alanyl-L-glutamine [cytoplasm] + proton [cytoplasm] + hydrogenphosphate [cytoplasm]. L-alanyl-L-glutamine transport via ABC system, periplasmatic, no gene assigned.
- L-alanyl-L-glutamate [extracellular] ⇌ L-alanyl-L-glutamate [periplasm]. L-alanyl-L-glutamate diffusion extracellular to periplasm, no gene assigned.
- L-alanyl-L-glutamate [periplasm] + ATP [cytoplasm] + Water [cytoplasm] → ADP [cytoplasm] + L-alanyl-L-glutamate [cytoplasm] + proton [cytoplasm] + hydrogenphosphate [cytoplasm]. L-alanyl-L-glutamate transport via ABC system, periplasmatic, no gene assigned.
- L-alanylglycine [extracellular] ⇌ L-alanylglycine [periplasm]. L-alanylglycine diffusion extracellular to periplasm, no gene assigned.
- L-alanylglycine [periplasm] + ATP [cytoplasm] + Water [cytoplasm] → ADP [cytoplasm] + L-alanylglycine [cytoplasm] + proton [cytoplasm] + hydrogenphosphate [cytoplasm]. L-alanylglycine transport via ABC system, periplasmatic, no gene assigned.
- L-alanyl-L-histidine [extracellular] ⇌ L-alanyl-L-histidine [periplasm]. L-alanyl-L-histidine diffusion extracellular to periplasm, no gene assigned.
- L-alanyl-L-histidine [periplasm] + ATP [cytoplasm] + Water [cytoplasm] → ADP [cytoplasm] + L-alanyl-L-histidine [cytoplasm] + proton [cytoplasm] + hydrogenphosphate [cytoplasm]. L-alanyl-L-histidine transport via ABC system, periplasmatic, no gene assigned.
- L-alanyl-L-leucine [extracellular] ⇌ L-alanyl-L-leucine [periplasm]. L-alanyl-L-leucine diffusion extracellular to periplasm, no gene assigned.
- L-alanyl-L-leucine [periplasm] + ATP [cytoplasm] + Water [cytoplasm] → ADP [cytoplasm] + L-alanyl-L-leucine [cytoplasm] + proton [cytoplasm] + hydrogenphosphate [cytoplasm]. L-alanyl-L-leucine transport via ABC system, periplasmatic, no gene assigned.
- L-alanyl-L-threonine [extracellular] ⇌ L-alanyl-L-threonine [periplasm]. L-alanyl-L-threonine diffusion extracellular to periplasm, no gene assigned.
- L-alanyl-L-threonine [periplasm] + ATP [cytoplasm] + Water [cytoplasm] → ADP [cytoplasm] + L-alanyl-L-threonine [cytoplasm] + proton [cytoplasm] + hydrogenphosphate [cytoplasm]. L-alanyl-L-threonine transport via ABC system, periplasmatic, no gene assigned.
- L-alanine [extracellular] ⇌ L-alanine [periplasm]. L-alanine diffusion extracellular to periplasm, no gene assigned.
- L-alanine [periplasm] + proton [periplasm] ⇌ L-alanine [cytoplasm] + proton [cytoplasm]. L-Alanine Reversible Transport via Proton Symport, periplasmatic, no gene assigned.
- Arbutin [extracellular] ⇌ Arbutin [periplasm]. Arbutin diffusion extracellular to periplasm, no gene assigned.
- Arbutin [periplasm] + Phosphoenolpyruvate [cytoplasm] → Arbutin 6-phosphate [cytoplasm] + Pyruvate [cytoplasm]. arbutin transport via PEP:Pyr PTS, periplasmatic, no gene assigned.
- L-arginine [extracellular] ⇌ L-arginine [periplasm]. L-arginine diffusion extracellular to periplasm, no gene assigned.
- L-arginine [periplasm] + ATP [cytoplasm] + Water [cytoplasm] → ADP [cytoplasm] + L-arginine [cytoplasm] + proton [cytoplasm] + hydrogenphosphate [cytoplasm]. L-arginine transport via ABC system, periplasmatic (EC 3.6.3.21), no gene assigned.
- L-arginine [periplasm] + Ornithine [cytoplasm] ⇌ L-arginine [cytoplasm] + Ornithine [periplasm]. Y+Lat2 Utilized Transport, periplasmatic, no gene assigned.
- Ornithine [extracellular] ⇌ Ornithine [periplasm]. Ornithine diffusion extracellular to periplasm, no gene assigned.
- L-asparagine [extracellular] ⇌ L-asparagine [periplasm]. L-asparagine diffusion extracellular to periplasm, no gene assigned.
- L-asparagine [periplasm] + proton [periplasm] ⇌ L-asparagine [cytoplasm] + proton [cytoplasm]. L-asparagine reversible transport via proton symport, periplasmatic, no gene assigned.
- L-aspartate [extracellular] ⇌ L-aspartate [periplasm]. L-aspartate diffusion extracellular to periplasm, no gene assigned.
- L-aspartate [periplasm] + proton [periplasm] ⇌ L-aspartate [cytoplasm] + proton [cytoplasm]. L-aspartate reversible transport via proton symport, periplasmatic, no gene assigned.
- calcium(2+) [extracellular] ⇌ calcium(2+) [periplasm]. calcium(2+) diffusion extracellular to periplasm (EC 3.6.3.8), no gene assigned.
- calcium(2+) [periplasm] + proton [cytoplasm] → calcium(2+) [cytoplasm] + proton [periplasm]. Calcium transport via proton antiport, irreversible, periplasmatic, no gene assigned.
- L-cysteinylglycine [extracellular] ⇌ L-cysteinylglycine [periplasm]. L-cysteinylglycine diffusion extracellular to periplasm, no gene assigned.
- ATP [cytoplasm] + L-cysteinylglycine [periplasm] + Water [cytoplasm] → ADP [cytoplasm] + L-cysteinylglycine [cytoplasm] + proton [cytoplasm] + hydrogenphosphate [cytoplasm]. L-cysteinylglycine transport via ABC system, periplasmatic, no gene assigned.
- Choline [extracellular] ⇌ Choline [periplasm]. Choline diffusion extracellular to periplasm, no gene assigned.
- Choline [periplasm] + proton [periplasm] ⇌ Choline [cytoplasm] + proton [cytoplasm]. choline transport via proton symport, reversible, periplasmatic, no gene assigned.
- Chloride [extracellular] ⇌ Chloride [periplasm]. Chloride diffusion extracellular to periplasm, no gene assigned.
- Chloride [periplasm] ⇌ Chloride [cytoplasm]. Major Facilitator(MFS) TCDB:2.A.1.14.6, periplasmatic, no gene assigned.
- Carbon dioxide [extracellular] ⇌ Carbon dioxide [periplasm]. carbon dioxide diffusion extracellular to periplasm, no gene assigned.
- Carbon dioxide [periplasm] ⇌ Carbon dioxide [cytoplasm]. CO2 Transporter via Diffusion, periplasmatic, no gene assigned.
- Co2+ [extracellular] ⇌ Co2+ [periplasm]. Co2+ diffusion extracellular to periplasm, no gene assigned.
- Co2+ [cytoplasm] ⇌ Co2+ [periplasm]. cobalt transport in/out via permease (no H+), periplasmatic, no gene assigned.
- Cu2+ [extracellular] ⇌ Cu2+ [periplasm]. Cu2+ diffusion extracellular to periplasm, no gene assigned.
- ATP [cytoplasm] + Cu2+ [periplasm] + Water [cytoplasm] → ADP [cytoplasm] + Cu2+ [cytoplasm] + proton [cytoplasm] + hydrogenphosphate [cytoplasm]. Copper transport via ABC system, periplasmatic, no gene assigned.
- ATP [cytoplasm] + Cu2+ [cytoplasm] + Water [cytoplasm] → ADP [cytoplasm] + Cu2+ [periplasm] + proton [cytoplasm] + hydrogenphosphate [cytoplasm]. Copper export via ATPase, periplasmatic, no gene assigned.
- L-cysteine [extracellular] ⇌ L-cysteine [periplasm]. L-cysteine diffusion extracellular to periplasm, no gene assigned.
- L-cysteine [periplasm] + proton [periplasm] ⇌ L-cysteine [cytoplasm] + proton [cytoplasm]. L-cysteine reversible transport via proton symport, periplasmatic, no gene assigned.
- 2-deoxy-D-ribose [extracellular] ⇌ 2-deoxy-D-ribose [periplasm]. 2-deoxy-D-ribose diffusion extracellular to periplasm, no gene assigned.
- ATP [cytoplasm] + 2-deoxy-D-ribose [periplasm] + Water [cytoplasm] → ADP [cytoplasm] + 2-deoxy-D-ribose [cytoplasm] + proton [cytoplasm] + hydrogenphosphate [cytoplasm]. Deoxyribose transport via ABC system, periplasmatic, no gene assigned.
- Fe2+ [extracellular] ⇌ Fe2+ [periplasm]. Fe2+ diffusion extracellular to periplasm, no gene assigned.
- ATP [cytoplasm] + Fe2+ [periplasm] + Water [cytoplasm] → ADP [cytoplasm] + Fe2+ [cytoplasm] + proton [cytoplasm] + hydrogenphosphate [cytoplasm]. iron (II) transport via ABC system, periplasmatic, no gene assigned.
- Fe3+ [extracellular] ⇌ Fe3+ [periplasm]. Fe3+ diffusion extracellular to periplasm, no gene assigned.
- ATP [cytoplasm] + Fe3+ [periplasm] + Water [cytoplasm] → ADP [cytoplasm] + Fe3+ [cytoplasm] + proton [cytoplasm] + hydrogenphosphate [cytoplasm]. iron (III) transport via ABC system, periplasmatic (EC 3.6.3.30), no gene assigned.
- Folate [extracellular] ⇌ Folate [periplasm]. Folate diffusion extracellular to periplasm, no gene assigned.
- Folate [periplasm] + proton [periplasm] ⇌ Folate [cytoplasm] + proton [cytoplasm]. FOLt, periplasmatic, no gene assigned.
- Formate [extracellular] ⇌ Formate [periplasm]. Formate diffusion extracellular to periplasm, no gene assigned.
- Formate [periplasm] + proton [periplasm] ⇌ Formate [cytoplasm] + proton [cytoplasm]. formate transport in via proton symport, periplasmatic, no gene assigned.
- D-Fructose [extracellular] ⇌ D-Fructose [periplasm]. D-Fructose diffusion extracellular to periplasm, no gene assigned.
- D-Fructose [periplasm] + Phosphoenolpyruvate [cytoplasm] → D-Fructose 1-phosphate [cytoplasm] + Pyruvate [cytoplasm]. D-fructose transport via PEP:Pyr PTS, periplasmatic, no gene assigned.
- Fumarate [extracellular] ⇌ Fumarate [periplasm]. Fumarate diffusion extracellular to periplasm, no gene assigned.
- Fumarate [periplasm] + proton [periplasm] → Fumarate [cytoplasm] + proton [cytoplasm]. fumarate irreversible transport via symport, periplasmatic, no gene assigned.
- galactitol [extracellular] ⇌ galactitol [periplasm]. galactitol diffusion extracellular to periplasm, no gene assigned.
- galactitol [periplasm] + Phosphoenolpyruvate [cytoplasm] → Galactitol 1-phosphate [cytoplasm] + Pyruvate [cytoplasm]. Galactitol transport via PEP:Pyr PTS, periplasmatic, no gene assigned.
- D-Galactose [extracellular] ⇌ D-Galactose [periplasm]. D-Galactose diffusion extracellular to periplasm, no gene assigned.
- ATP [cytoplasm] + D-Galactose [periplasm] + Water [cytoplasm] → ADP [cytoplasm] + D-Galactose [cytoplasm] + proton [cytoplasm] + hydrogenphosphate [cytoplasm]. D-galactose transport via ABC system, periplasmatic (EC 3.6.3.17), no gene assigned.
- D-Glucosamine [extracellular] ⇌ D-Glucosamine [periplasm]. D-Glucosamine diffusion extracellular to periplasm, no gene assigned.
- D-Glucosamine [periplasm] + Phosphoenolpyruvate [cytoplasm] → D-Glucosamine 6-phosphate [cytoplasm] + Pyruvate [cytoplasm]. D-glucosamine transport via PEP:Pyr PTS, periplasmatic, no gene assigned.
- glycolaldehyde [extracellular] ⇌ glycolaldehyde [periplasm]. glycolaldehyde diffusion extracellular to periplasm, no gene assigned.
- glycolaldehyde [periplasm] ⇌ glycolaldehyde [cytoplasm]. Glycoaldehydye reversible transport, periplasmatic, no gene assigned.
- D-glucose [extracellular] ⇌ D-glucose [periplasm]. D-glucose diffusion extracellular to periplasm, no gene assigned.
- ATP [cytoplasm] + D-glucose [periplasm] + Water [cytoplasm] → ADP [cytoplasm] + D-glucose [cytoplasm] + proton [cytoplasm] + hydrogenphosphate [cytoplasm]. D-glucose transport via ABC system, periplasmatic (EC 3.6.3.17), no gene assigned.
- D-glucose [periplasm] + Phosphoenolpyruvate [cytoplasm] → D-Glucose 6-phosphate [cytoplasm] + Pyruvate [cytoplasm]. D-glucose transport via PEP:Pyr PTS, periplasmatic, no gene assigned.
- L-glutamine [extracellular] ⇌ L-glutamine [periplasm]. L-glutamine diffusion extracellular to periplasm, no gene assigned.
- L-glutamine [periplasm] + proton [periplasm] ⇌ L-glutamine [cytoplasm] + proton [cytoplasm]. L-glutamine reversible transport via proton symport, periplasmatic, no gene assigned.
- L-glutamate [extracellular] ⇌ L-glutamate [periplasm]. L-glutamate diffusion extracellular to periplasm, no gene assigned.
- L-glutamate [periplasm] + proton [periplasm] ⇌ L-glutamate [cytoplasm] + proton [cytoplasm]. L-glutamate transport via proton symport, reversible, periplasmatic, no gene assigned.
- L-glutamate [periplasm] + Sodium [periplasm] → L-glutamate [cytoplasm] + Sodium [cytoplasm]. Major Facilitator (Mfs) Tcdb:2.A.18.6.3, periplasmatic, no gene assigned.
- Glycyl-L-asparagine [extracellular] ⇌ Glycyl-L-asparagine [periplasm]. Glycyl-L-asparagine diffusion extracellular to periplasm, no gene assigned.
- ATP [cytoplasm] + Glycyl-L-asparagine [periplasm] + Water [cytoplasm] → ADP [cytoplasm] + Glycyl-L-asparagine [cytoplasm] + proton [cytoplasm] + hydrogenphosphate [cytoplasm]. Glycyl-L-asparagine transport via ABC system, periplasmatic, no gene assigned.
- Glycyl-L-aspartate [extracellular] ⇌ Glycyl-L-aspartate [periplasm]. Glycyl-L-aspartate diffusion extracellular to periplasm, no gene assigned.
- ATP [cytoplasm] + Glycyl-L-aspartate [periplasm] + Water [cytoplasm] → ADP [cytoplasm] + Glycyl-L-aspartate [cytoplasm] + proton [cytoplasm] + hydrogenphosphate [cytoplasm]. Glycyl-L-aspartate transport via ABC system, periplasmatic, no gene assigned.
- Glycerol 3-phosphate [extracellular] ⇌ Glycerol 3-phosphate [periplasm]. Glycerol 3-phosphate diffusion extracellular to periplasm, no gene assigned.
- Glycerol 3-phosphate [periplasm] + proton [periplasm] → Glycerol 3-phosphate [cytoplasm] + proton [cytoplasm]. glycerol-3-phosphate transport in via proton symport irreversible, periplasmatic, no gene assigned.
- Gly-Cys [extracellular] ⇌ Gly-Cys [periplasm]. Gly-Cys diffusion extracellular to periplasm, no gene assigned.
- ATP [cytoplasm] + Gly-Cys [periplasm] + Water [cytoplasm] → ADP [cytoplasm] + Gly-Cys [cytoplasm] + proton [cytoplasm] + hydrogenphosphate [cytoplasm]. Gly-Cys ABC transporter, periplasmatic, no gene assigned.
- Glycerol [extracellular] ⇌ Glycerol [periplasm]. Glycerol diffusion extracellular to periplasm, no gene assigned.
- Glycerol [cytoplasm] ⇌ Glycerol [periplasm]. Glycerol Transport via Channel, periplasmatic, no gene assigned.
- Glycyl-L-glutamine [extracellular] ⇌ Glycyl-L-glutamine [periplasm]. Glycyl-L-glutamine diffusion extracellular to periplasm, no gene assigned.
- ATP [cytoplasm] + Glycyl-L-glutamine [periplasm] + Water [cytoplasm] → ADP [cytoplasm] + Glycyl-L-glutamine [cytoplasm] + proton [cytoplasm] + hydrogenphosphate [cytoplasm]. Glycyl-L-glutamine transport via ABC system, periplasmatic, no gene assigned.
- Glycyl-L-glutamate [extracellular] ⇌ Glycyl-L-glutamate [periplasm]. Glycyl-L-glutamate diffusion extracellular to periplasm, no gene assigned.
- ATP [cytoplasm] + Glycyl-L-glutamate [periplasm] + Water [cytoplasm] → ADP [cytoplasm] + Glycyl-L-glutamate [cytoplasm] + proton [cytoplasm] + hydrogenphosphate [cytoplasm]. Glycyl-L-glutamate transport via ABC system, periplasmatic, no gene assigned.
- Glycylleucine [extracellular] ⇌ Glycylleucine [periplasm]. Glycylleucine diffusion extracellular to periplasm, no gene assigned.
- Glycylleucine [periplasm] + proton [periplasm] → Glycylleucine [cytoplasm] + proton [cytoplasm]. Transport of Glycylleucine by the Apical Pept1 Amino Acid Transporters, periplasmatic, no gene assigned.
- Glycyl-L-methionine [extracellular] ⇌ Glycyl-L-methionine [periplasm]. Glycyl-L-methionine diffusion extracellular to periplasm, no gene assigned.
- ATP [cytoplasm] + Glycyl-L-methionine [periplasm] + Water [cytoplasm] → ADP [cytoplasm] + Glycyl-L-methionine [cytoplasm] + proton [cytoplasm] + hydrogenphosphate [cytoplasm]. Glycyl-L-methionine transport via ABC system, periplasmatic, no gene assigned.
- Glycylphenylalanine [extracellular] ⇌ Glycylphenylalanine [periplasm]. Glycylphenylalanine diffusion extracellular to periplasm, no gene assigned.
- ATP [cytoplasm] + Glycylphenylalanine [periplasm] + Water [cytoplasm] → ADP [cytoplasm] + Glycylphenylalanine [cytoplasm] + proton [cytoplasm] + hydrogenphosphate [cytoplasm]. Glycyl-L-phenylalanine transport via ABC system, periplasmatic, no gene assigned.
- Glycylproline [extracellular] ⇌ Glycylproline [periplasm]. Glycylproline diffusion extracellular to periplasm, no gene assigned.
- ATP [cytoplasm] + Glycylproline [periplasm] + Water [cytoplasm] → ADP [cytoplasm] + Glycylproline [cytoplasm] + proton [cytoplasm] + hydrogenphosphate [cytoplasm]. Glycyl-L-proline transport via ABC system, periplasmatic, no gene assigned.
- Glycyl-L-tyrosine [extracellular] ⇌ Glycyl-L-tyrosine [periplasm]. Glycyl-L-tyrosine diffusion extracellular to periplasm, no gene assigned.
- ATP [cytoplasm] + Glycyl-L-tyrosine [periplasm] + Water [cytoplasm] → ADP [cytoplasm] + Glycyl-L-tyrosine [cytoplasm] + proton [cytoplasm] + hydrogenphosphate [cytoplasm]. Glycyl-L-tyrosine transport via ABC system, periplasmatic, no gene assigned.
- Glycine [extracellular] ⇌ Glycine [periplasm]. Glycine diffusion extracellular to periplasm, no gene assigned.
- Guanosine [extracellular] ⇌ Guanosine [periplasm]. Guanosine diffusion extracellular to periplasm, no gene assigned.
- Guanosine [periplasm] + proton [periplasm] ⇌ Guanosine [cytoplasm] + proton [cytoplasm]. Guanosine Transport in via Proton Symport Reversible, periplasmatic, no gene assigned.
- Water [extracellular] ⇌ Water [periplasm]. Water diffusion extracellular to periplasm, no gene assigned.
- Water [periplasm] ⇌ Water [cytoplasm]. H2O Transport via Diffusion, periplasmatic, no gene assigned.
- Hydrogen sulfide [extracellular] ⇌ Hydrogen sulfide [periplasm]. Hydrogen sulfide diffusion extracellular to periplasm, no gene assigned.
- Hydrogen sulfide [periplasm] ⇌ Hydrogen sulfide [cytoplasm]. h2s transport (diffusion), periplasmatic, no gene assigned.
- Hexadecanoate (n-C16:0) [extracellular] ⇌ Hexadecanoate (n-C16:0) [periplasm]. Hexadecanoate (n-C16:0) diffusion extracellular to periplasm, no gene assigned.
- proton [periplasm] + Hexadecanoate (n-C16:0) [periplasm] → proton [cytoplasm] + Hexadecanoate (n-C16:0) [cytoplasm]. Hexadecanoate transport via proton symport, periplasmatic, no gene assigned.
- L-histidine [extracellular] ⇌ L-histidine [periplasm]. L-histidine diffusion extracellular to periplasm, no gene assigned.
- proton [periplasm] + L-histidine [periplasm] ⇌ proton [cytoplasm] + L-histidine [cytoplasm]. L-histidine reversible transport via proton symport, periplasmatic, no gene assigned.
- Hypoxanthine [extracellular] ⇌ Hypoxanthine [periplasm]. Hypoxanthine diffusion extracellular to periplasm, no gene assigned.
- proton [extracellular] ⇌ proton [periplasm]. proton diffusion extracellular to periplasm, no gene assigned.
- L-isoleucine [extracellular] ⇌ L-isoleucine [periplasm]. L-isoleucine diffusion extracellular to periplasm, no gene assigned.
- proton [periplasm] + L-isoleucine [periplasm] ⇌ proton [cytoplasm] + L-isoleucine [cytoplasm]. L-isoleucine reversible transport via proton symport, periplasmatic, no gene assigned.
- Inosine [extracellular] ⇌ Inosine [periplasm]. Inosine diffusion extracellular to periplasm, no gene assigned.
- proton [periplasm] + Inosine [periplasm] → proton [cytoplasm] + Inosine [cytoplasm]. inosine transport in via proton symport, irreversible, periplasmatic, no gene assigned.
- potassium [extracellular] ⇌ potassium [periplasm]. potassium diffusion extracellular to periplasm, no gene assigned.
- potassium [periplasm] ⇌ potassium [cytoplasm]. potassium transport via uniport reversible (facilitated diffusion), periplasmatic, no gene assigned.
- proton [periplasm] + potassium [cytoplasm] → proton [cytoplasm] + potassium [periplasm]. potassium proton antiporter irreversible, periplasmatic, no gene assigned.
- D-lactate [extracellular] ⇌ D-lactate [periplasm]. D-lactate diffusion extracellular to periplasm, no gene assigned.
- proton [periplasm] + D-lactate [periplasm] ⇌ proton [cytoplasm] + D-lactate [cytoplasm]. D-Lactate Transport via Proton Symport, periplasmatic, no gene assigned.
- L-lactate [extracellular] ⇌ L-lactate [periplasm]. L-lactate diffusion extracellular to periplasm, no gene assigned.
- proton [periplasm] + L-lactate [periplasm] ⇌ proton [cytoplasm] + L-lactate [cytoplasm]. L-Lactate Reversible Transport via Proton Symport, periplasmatic, no gene assigned.
- L-leucine [extracellular] ⇌ L-leucine [periplasm]. L-leucine diffusion extracellular to periplasm, no gene assigned.
- proton [periplasm] + L-leucine [periplasm] ⇌ proton [cytoplasm] + L-leucine [cytoplasm]. L-leucine reversible transport via proton symport, periplasmatic, no gene assigned.
- Maltose [extracellular] ⇌ Maltose [periplasm]. Maltose diffusion extracellular to periplasm, no gene assigned.
- Maltose [periplasm] + Phosphoenolpyruvate [cytoplasm] → Maltose 6-phosphate [cytoplasm] + Pyruvate [cytoplasm]. maltose transport via PEP:Pyr PTS, periplasmatic, no gene assigned.
- L-malate [extracellular] ⇌ L-malate [periplasm]. (S)-malate(2-) diffusion extracellular to periplasm, no gene assigned.
- proton [periplasm] + L-malate [periplasm] ⇌ proton [cytoplasm] + L-malate [cytoplasm]. L-malate reversible transport via proton symport, periplasmatic, no gene assigned.
- D-Mannose [extracellular] ⇌ D-Mannose [periplasm]. D-Mannose diffusion extracellular to periplasm, no gene assigned.
- ATP [cytoplasm] + Water [cytoplasm] + D-Mannose [periplasm] → ADP [cytoplasm] + proton [cytoplasm] + D-Mannose [cytoplasm] + hydrogenphosphate [cytoplasm]. mannose transport via ABC transporter, periplasmatic, no gene assigned.
- D-Mannose [periplasm] + Phosphoenolpyruvate [cytoplasm] → D-Mannose 6-phosphate [cytoplasm] + Pyruvate [cytoplasm]. D-mannose transport via PEP:Pyr PTS, periplasmatic, no gene assigned.
- L-methionyl-L-alanine [extracellular] ⇌ L-methionyl-L-alanine [periplasm]. L-methionyl-L-alanine diffusion extracellular to periplasm, no gene assigned.
- ATP [cytoplasm] + Water [cytoplasm] + L-methionyl-L-alanine [periplasm] → ADP [cytoplasm] + proton [cytoplasm] + L-methionyl-L-alanine [cytoplasm] + hydrogenphosphate [cytoplasm]. L-methionyl-L-alanine transport via ABC system, periplasmatic, no gene assigned.
- L-methionine-R-sulfoxide [extracellular] ⇌ L-methionine-R-sulfoxide [periplasm]. L-methionine-R-sulfoxide diffusion extracellular to periplasm, no gene assigned.
- ATP [cytoplasm] + Water [cytoplasm] + L-methionine-R-sulfoxide [periplasm] → ADP [cytoplasm] + proton [cytoplasm] + L-methionine-R-sulfoxide [cytoplasm] + hydrogenphosphate [cytoplasm]. L-methionine R-oxide transport via ABC system, periplasmatic, no gene assigned.
- L-Methionine Sulfoxide [extracellular] ⇌ L-Methionine Sulfoxide [periplasm]. L-Methionine Sulfoxide diffusion extracellular to periplasm, no gene assigned.
- ATP [cytoplasm] + Water [cytoplasm] + L-Methionine Sulfoxide [periplasm] → ADP [cytoplasm] + proton [cytoplasm] + L-Methionine Sulfoxide [cytoplasm] + hydrogenphosphate [cytoplasm]. L-methionine S-oxide transport via ABC system, periplasmatic, no gene assigned.
- D-Methionine [extracellular] ⇌ D-Methionine [periplasm]. D-Methionine diffusion extracellular to periplasm, no gene assigned.
- ATP [cytoplasm] + Water [cytoplasm] + D-Methionine [periplasm] → ADP [cytoplasm] + proton [cytoplasm] + D-Methionine [cytoplasm] + hydrogenphosphate [cytoplasm]. D-methionine transport via ABC system, periplasmatic, no gene assigned.
- L-methionine [extracellular] ⇌ L-methionine [periplasm]. L-methionine diffusion extracellular to periplasm, no gene assigned.
- ATP [cytoplasm] + Water [cytoplasm] + L-methionine [periplasm] → ADP [cytoplasm] + proton [cytoplasm] + L-methionine [cytoplasm] + hydrogenphosphate [cytoplasm]. L-methionine transport via ABC system, periplasmatic, no gene assigned.
- magnesium [extracellular] ⇌ magnesium [periplasm]. magnesium diffusion extracellular to periplasm, no gene assigned.
- ATP [cytoplasm] + Water [cytoplasm] + magnesium [periplasm] → ADP [cytoplasm] + proton [cytoplasm] + magnesium [cytoplasm] + hydrogenphosphate [cytoplasm]. magnesium transport via ABC system, periplasmatic, no gene assigned.
- magnesium [cytoplasm] ⇌ magnesium [periplasm]. magnesium transport in/out via permease (no H+), periplasmatic, no gene assigned.
- Mn2+ [extracellular] ⇌ Mn2+ [periplasm]. Mn2+ diffusion extracellular to periplasm, no gene assigned.
- ATP [cytoplasm] + Water [cytoplasm] + Mn2+ [periplasm] → ADP [cytoplasm] + proton [cytoplasm] + Mn2+ [cytoplasm] + hydrogenphosphate [cytoplasm]. manganese transport via ABC system, periplasmatic, no gene assigned.
- D-Mannitol [extracellular] ⇌ D-Mannitol [periplasm]. D-Mannitol diffusion extracellular to periplasm, no gene assigned.
- D-Mannitol [periplasm] + Phosphoenolpyruvate [cytoplasm] → D-Mannitol 1-phosphate [cytoplasm] + Pyruvate [cytoplasm]. mannitol transport via PEP:Pyr PTS, periplasmatic, no gene assigned.
- Sodium [extracellular] ⇌ Sodium [periplasm]. Sodium diffusion extracellular to periplasm, no gene assigned.
- proton [cytoplasm] + Nicotinate [cytoplasm] ⇌ proton [periplasm] + Nicotinate [periplasm]. Nicotinic acid transport by proton symport reversible, periplasmatic, no gene assigned.
- Nicotinate [extracellular] ⇌ Nicotinate [periplasm]. Nicotinate diffusion extracellular to periplasm, no gene assigned.
- proton [periplasm] + Sodium [cytoplasm] ⇌ proton [cytoplasm] + Sodium [periplasm]. Sodium Proton Antiporter (H:Na Is 1:1), periplasmatic, no gene assigned.
- proton [cytoplasm] + Nicotinamide [cytoplasm] ⇌ proton [periplasm] + Nicotinamide [periplasm]. Nicotinamide transport by proton symport reversible, periplasmatic, no gene assigned.
- Nicotinamide [extracellular] ⇌ Nicotinamide [periplasm]. Nicotinamide diffusion extracellular to periplasm, no gene assigned.
- Ammonium [periplasm] ⇌ Ammonium [cytoplasm]. Transport of Ammonium ion, periplasmatic, no gene assigned.
- Ammonium [extracellular] ⇌ Ammonium [periplasm]. Ammonium diffusion extracellular to periplasm, no gene assigned.
- NMN [extracellular] ⇌ NMN [periplasm]. NMN diffusion extracellular to periplasm, no gene assigned.
- NMN [periplasm] → NMN [cytoplasm]. NMN permease, periplasmatic, no gene assigned.
- O2 [periplasm] → O2 [cytoplasm]. O2 transport in via diffusion, periplasmatic, no gene assigned.
- O2 [extracellular] ⇌ O2 [periplasm]. O2 diffusion extracellular to periplasm, no gene assigned.
- octadecanoate (n-C18:0) [extracellular] ⇌ octadecanoate (n-C18:0) [periplasm]. octadecanoate (n-C18:0) diffusion extracellular to periplasm, no gene assigned.
- proton [periplasm] + octadecanoate (n-C18:0) [periplasm] → proton [cytoplasm] + octadecanoate (n-C18:0) [cytoplasm]. Octadecanoate transport via proton symport, periplasmatic, no gene assigned.
- Protoheme [extracellular] ⇌ Protoheme [periplasm]. Protoheme diffusion extracellular to periplasm, no gene assigned.
- ATP [cytoplasm] + Water [cytoplasm] + Protoheme [periplasm] → ADP [cytoplasm] + proton [cytoplasm] + Protoheme [cytoplasm] + hydrogenphosphate [cytoplasm]. Heme transport via ABC system, periplasmatic, no gene assigned.
- ATP [cytoplasm] + Water [cytoplasm] + hydrogenphosphate [periplasm] → ADP [cytoplasm] + proton [cytoplasm] + 2 hydrogenphosphate [cytoplasm]. phosphate transport via ABC system, periplasmatic, no gene assigned.
- proton [periplasm] + hydrogenphosphate [periplasm] ⇌ proton [cytoplasm] + hydrogenphosphate [cytoplasm]. Transport of Orthophosphate, periplasmatic, no gene assigned.
- hydrogenphosphate [extracellular] ⇌ hydrogenphosphate [periplasm]. hydrogenphosphate diffusion extracellular to periplasm, no gene assigned.
- (R)-Pantothenate [extracellular] ⇌ (R)-Pantothenate [periplasm]. (R)-Pantothenate diffusion extracellular to periplasm, no gene assigned.
- Sodium [periplasm] + (R)-Pantothenate [periplasm] → Sodium [cytoplasm] + (R)-Pantothenate [cytoplasm]. Pantothenate sodium symporter, periplasmatic, no gene assigned.
- proton [cytoplasm] + Diphosphate [cytoplasm] → proton [periplasm] + Diphosphate [periplasm]. Diphosphate export via proton symport, periplasmatic, no gene assigned.
- Diphosphate [extracellular] ⇌ Diphosphate [periplasm]. Diphosphate diffusion extracellular to periplasm, no gene assigned.
- Phenylpropanoate [extracellular] ⇌ Phenylpropanoate [periplasm]. Phenylpropanoate diffusion extracellular to periplasm, no gene assigned.
- proton [periplasm] + Phenylpropanoate [periplasm] ⇌ proton [cytoplasm] + Phenylpropanoate [cytoplasm]. 3-phenylpropionate transport via proton symport, reversible, periplasmatic, no gene assigned.
- L-proline [extracellular] ⇌ L-proline [periplasm]. L-proline diffusion extracellular to periplasm, no gene assigned.
- Sodium [periplasm] + L-proline [periplasm] ⇌ Sodium [cytoplasm] + L-proline [cytoplasm]. proline transporter, periplasmatic, no gene assigned.
- Putrescine [extracellular] ⇌ Putrescine [periplasm]. Putrescine diffusion extracellular to periplasm, no gene assigned.
- ATP [cytoplasm] + Water [cytoplasm] + Putrescine [periplasm] → ADP [cytoplasm] + proton [cytoplasm] + hydrogenphosphate [cytoplasm] + Putrescine [cytoplasm]. Putrescine-ABC transport, periplasmatic (EC 3.6.3.31), no gene assigned.
- Pyruvate [extracellular] ⇌ Pyruvate [periplasm]. pyruvate diffusion extracellular to periplasm, no gene assigned.
- Riboflavin [extracellular] ⇌ Riboflavin [periplasm]. Riboflavin diffusion extracellular to periplasm, no gene assigned.
- proton [periplasm] + Riboflavin [periplasm] ⇌ proton [cytoplasm] + Riboflavin [cytoplasm]. riboflavin transport in via proton symport reversible, periplasmatic, no gene assigned.
- D-ribose [extracellular] ⇌ D-ribose [periplasm]. D-ribose diffusion extracellular to periplasm, no gene assigned.
- ATP [cytoplasm] + Water [cytoplasm] + D-ribose [periplasm] → ADP [cytoplasm] + proton [cytoplasm] + hydrogenphosphate [cytoplasm] + D-ribose [cytoplasm]. D-ribose transport via ABC system, periplasmatic (EC 3.6.3.17), no gene assigned.
- ATP [cytoplasm] + Water [cytoplasm] + D-ribose [cytoplasm] → ADP [cytoplasm] + proton [cytoplasm] + hydrogenphosphate [cytoplasm] + D-ribose [periplasm]. D-ribose transport out via ABC system, periplasmatic, no gene assigned.
- Salicin [extracellular] ⇌ Salicin [periplasm]. Salicin diffusion extracellular to periplasm, no gene assigned.
- Phosphoenolpyruvate [cytoplasm] + Salicin [periplasm] → Pyruvate [cytoplasm] + Salicin 6-phosphate [cytoplasm]. salicin transport via PEP:Pyr PTS, periplasmatic, no gene assigned.
- D-glucitol [extracellular] ⇌ D-glucitol [periplasm]. D-glucitol diffusion extracellular to periplasm, no gene assigned.
- Phosphoenolpyruvate [cytoplasm] + D-glucitol [periplasm] → Pyruvate [cytoplasm] + D-Sorbitol 6-phosphate [cytoplasm]. D sorbitol transport via PEPPyr PTS, periplasmatic, no gene assigned.
- L-serine [extracellular] ⇌ L-serine [periplasm]. L-serine diffusion extracellular to periplasm, no gene assigned.
- proton [periplasm] + L-serine [periplasm] ⇌ proton [cytoplasm] + L-serine [cytoplasm]. L-serine reversible transport via proton symport, periplasmatic, no gene assigned.
- sulfate [extracellular] ⇌ sulfate [periplasm]. sulfate diffusion extracellular to periplasm, no gene assigned.
- proton [periplasm] + sulfate [periplasm] ⇌ proton [cytoplasm] + sulfate [cytoplasm]. sulfate transport in via proton symport, periplasmatic, no gene assigned.
- ATP [cytoplasm] + Water [cytoplasm] + sulfate [periplasm] → ADP [cytoplasm] + proton [cytoplasm] + hydrogenphosphate [cytoplasm] + sulfate [cytoplasm]. sulfate transport via ABC system, periplasmatic (EC 3.6.3.25), no gene assigned.
- Spermidine [extracellular] ⇌ Spermidine [periplasm]. Spermidine diffusion extracellular to periplasm, no gene assigned.
- ATP [cytoplasm] + Water [cytoplasm] + Spermidine [periplasm] → ADP [cytoplasm] + proton [cytoplasm] + hydrogenphosphate [cytoplasm] + Spermidine [cytoplasm]. spermidine transport via ABC system, periplasmatic (EC 3.6.3.31), no gene assigned.
- Succinate [extracellular] ⇌ Succinate [periplasm]. Succinate diffusion extracellular to periplasm, no gene assigned.
- proton [periplasm] + Succinate [periplasm] ⇌ proton [cytoplasm] + Succinate [cytoplasm]. succinate transport via proton symport, periplasmatic, no gene assigned.
- Sucrose [extracellular] ⇌ Sucrose [periplasm]. Sucrose diffusion extracellular to periplasm, no gene assigned.
- Phosphoenolpyruvate [cytoplasm] + Sucrose [periplasm] → Pyruvate [cytoplasm] + Sucrose 6-phosphate [cytoplasm]. sucrose transport via PEP:Pyr PTS, periplasmatic, no gene assigned.
- Thiamin [extracellular] ⇌ Thiamin [periplasm]. Thiamin diffusion extracellular to periplasm, no gene assigned.
- ATP [cytoplasm] + Water [cytoplasm] + Thiamin [periplasm] → ADP [cytoplasm] + proton [cytoplasm] + hydrogenphosphate [cytoplasm] + Thiamin [cytoplasm]. thiamine transport via ABC system, periplasmatic, no gene assigned.
- Trimethylamine N-oxide [extracellular] ⇌ Trimethylamine N-oxide [periplasm]. Trimethylamine N-oxide diffusion extracellular to periplasm, no gene assigned.
- trimethylamine [extracellular] ⇌ trimethylamine [periplasm]. trimethylamine diffusion extracellular to periplasm, no gene assigned.
- Trehalose [extracellular] ⇌ Trehalose [periplasm]. Trehalose diffusion extracellular to periplasm, no gene assigned.
- Phosphoenolpyruvate [cytoplasm] + Trehalose [periplasm] → Pyruvate [cytoplasm] + alpha,alpha-Trehalose 6-phosphate [cytoplasm]. trehalose transport via PEP:Pyr PTS, periplasmatic (EC 2.7.1.69), no gene assigned.
- L-tryptophan [extracellular] ⇌ L-tryptophan [periplasm]. L-tryptophan diffusion extracellular to periplasm, no gene assigned.
- proton [periplasm] + L-tryptophan [periplasm] ⇌ proton [cytoplasm] + L-tryptophan [cytoplasm]. L-tryptophan reversible transport via proton symport, periplasmatic, no gene assigned.
- tetradecanoate (n-C14:0) [extracellular] ⇌ tetradecanoate (n-C14:0) [periplasm]. tetradecanoate (n-C14:0) diffusion extracellular to periplasm, no gene assigned.
- proton [periplasm] + tetradecanoate (n-C14:0) [periplasm] → proton [cytoplasm] + tetradecanoate (n-C14:0) [cytoplasm]. Tetradecanoate transport via proton symport, periplasmatic, no gene assigned.
- L-tyrosine [extracellular] ⇌ L-tyrosine [periplasm]. L-tyrosine diffusion extracellular to periplasm, no gene assigned.
- proton [periplasm] + L-tyrosine [periplasm] ⇌ proton [cytoplasm] + L-tyrosine [cytoplasm]. L-tyrosine reversible transport via proton symport, periplasmatic, no gene assigned.
- uracil [extracellular] ⇌ uracil [periplasm]. uracil diffusion extracellular to periplasm, no gene assigned.
- proton [periplasm] + uracil [periplasm] ⇌ proton [cytoplasm] + uracil [cytoplasm]. uracil transport in via proton symport reversible, periplasmatic, no gene assigned.
- Urea [extracellular] ⇌ Urea [periplasm]. Urea diffusion extracellular to periplasm, no gene assigned.
- L-valine [extracellular] ⇌ L-valine [periplasm]. L-valine diffusion extracellular to periplasm, no gene assigned.
- proton [periplasm] + L-valine [periplasm] ⇌ proton [cytoplasm] + L-valine [cytoplasm]. L-valine reversible transport via proton symport, periplasmatic, no gene assigned.
- aldehydo-D-xylose [extracellular] ⇌ aldehydo-D-xylose [periplasm]. aldehydo-D-xylose diffusion extracellular to periplasm, no gene assigned.
- ATP [cytoplasm] + Water [cytoplasm] + aldehydo-D-xylose [periplasm] → ADP [cytoplasm] + proton [cytoplasm] + hydrogenphosphate [cytoplasm] + aldehydo-D-xylose [cytoplasm]. D-xylose transport via ABC system, periplasmatic, no gene assigned.
- Zinc [extracellular] ⇌ Zinc [periplasm]. Zinc diffusion extracellular to periplasm, no gene assigned.
- ATP [cytoplasm] + Water [cytoplasm] + Zinc [periplasm] → ADP [cytoplasm] + proton [cytoplasm] + hydrogenphosphate [cytoplasm] + Zinc [cytoplasm]. zinc transport via ABC system, periplasmatic (EC 3.6.3.5), no gene assigned.